Lreu_ca (Lactobacillus_reuteri_MM41A_GEM): Murein Biosynthesis
Organism: Limosilactobacillus reuteri
3 reactions and 3 genes.
The model file names no subsystems; reactions are grouped by the subsystem or pathway that their identifiers have in BiGG, VMH, KEGG or MetaCyc, so a group may be only a fragment of its pathway.

reaction | equation | compartment | EC | gene rule | PMID
Murein polymerizing transglycosylase | 2 Undecaprenyl-diphospho-N-acetylmuramoyl-(N-acetylglucosamine)-L-ala-D-glu-meso-2,6-diaminopimeloyl-D-ala-D-ala [cytosol] → 2 H+ [cytosol] + 2 Undecaprenyl diphosphate [cytosol] + Two linked disacharide pentapeptide murein units (uncrosslinked, middle of chain) [periplasm] | several | - | G_MBLCLPDI_00669 | -
Murein L,D-carboxypeptidase (murein5p5p) (periplasm) | H2O + Two linked disacharide pentapeptide murein units (uncrosslinked, middle of chain) → D-Alanyl-D-alanine + Two linked disacharide pentapeptide and tripeptide murein units (uncrosslinked, middle of chain) | periplasm | 3.4.17.13 | - | -
Murein D,D-carboxypeptidase (murein5p3p) (periplasm) | H2O + Two linked disacharide pentapeptide and tripeptide murein units (uncrosslinked, middle of chain) → D-Alanine + Two linked disacharide tetrapeptide and tripeptide murein units (uncrosslinked, middle of chain) | periplasm | 3.4.16.4 | G_MBLCLPDI_01699 or G_MBLCLPDI_02002 | -

Genes: G_MBLCLPDI_01699, G_MBLCLPDI_02002, G_MBLCLPDI_00669